One subsystem of Path2Models BMID000000141586, a genome-scale metabolic model of Acetobacter pasteurianus IFO 3283-07: 13 reactions and 11 genes.
The model assigns no subsystems; reactions are grouped by the KEGG pathway of their KEGG reaction, so a group may be only a fragment of its pathway. Arrows are two-way because the pipeline did not curate directions.

1. ATP:D-glycero-beta-D-manno-heptose 7-phosphate 1-phosphotransferase, EC 2.7.1.167
   H(+) + D-glycero-beta-D-manno-heptose 1,7-bisphosphate + ADP <=> D-glycero-beta-D-manno-heptose 7-phosphate + ATP  (intracellular)
   Genes: APA07_06890
   KEGG R05646

2. ATP:D-glycero-beta-D-manno-heptose 1-phosphate adenylyltransferase, EC 2.7.7.70
   H(+) + D-glycero-beta-D-manno-heptose 1-phosphate + ATP <=> diphosphate(3-) + ADP-D-glycero-D-manno-heptose(2-)  (intracellular)
   Genes: APA07_06890
   KEGG R05644

3. ADP-D-glycero-D-manno-heptose 6-epimerase, EC 5.1.3.20
   ADP-D-glycero-D-manno-heptose(2-) <=> ADP-L-glycero-beta-D-manno-heptose  (intracellular)
   Genes: APA07_22980
   KEGG R05176

4. CTP:3-deoxy-D-manno-octulosonate cytidylyltransferase, EC 2.7.7.38
   H(+) + diphosphate(3-) + CMP-3-deoxy-D-manno-octulosonate <=> CTP(3-) + 3-deoxy-D-manno-octulosonate  (intracellular)
   Genes: APA07_11880
   KEGG R03351

5. R05146, EC 2.3.1.-
   (KDO)2-(lauroyl)-lipid IVA + holo-[acyl-carrier protein] <=> a dodecanoyl-[acp] + (KDO)2-lipid IVA  (intracellular)
   Genes: APA07_11690
   KEGG R05146

6. CMP-3-deoxy-D-manno-oct-2-ulosonate:(KDO)-lipid IVA 3-deoxy-D-manno-oct-2-ulosonate transferase, EC 2.4.99.13
   H(+) + CMP + (KDO)2-lipid IVA <=> (KDO)-lipid IVA + CMP-3-deoxy-D-manno-octulosonate  (intracellular)
   Genes: APA07_11670
   KEGG R05074, R06285

7. CMP-3-deoxy-D-manno-oct-2-ulosonate:lipid IVA 3-deoxy-D-manno-oct-2-ulosonate transferase, EC 2.4.99.12
   H(+) + (KDO)-lipid IVA + CMP <=> lipid IVA(4-) + CMP-3-deoxy-D-manno-octulosonate  (intracellular)
   Genes: APA07_11670
   KEGG R04658

8. ATP:2,3,2',3'-tetrakis(3-hydroxytetradecanoyl)-D-glucosaminyl-beta-D-1,6-glucosaminyl-alpha-phosphate 4-O'-phosphotransferase, EC 2.7.1.130
   H(+) + lipid IVA(4-) + ADP <=> lipid A disaccharide + ATP  (intracellular)
   Genes: APA07_11680
   KEGG R04657

9. UDP-2,3-bis(3-hydroxytetradecanoyl)glucosamine:2,3-bis-(3-hydroxytetradecanoyl)-alpha-D-glucosaminyl-1-phosphate 2,3-bis(3-hydroxytetradecanoyl)-glucosaminyltransferase, EC 2.4.1.182
   H(+) + lipid A disaccharide + UDP <=> UDP-2,3-bis(3-hydroxytetradecanoyl)-D-glucosamine(2-) + lipid X(2-)  (intracellular)
   Genes: APA07_17390
   KEGG R04606

10. (3R)-3-hydroxymyristoyl-[acyl-carrier protein]:UDP-3-O-[(3R)-3-hydroxymyristoyl]-alpha-D-glucosamine N-acetyltransferase, EC 2.3.1.191
   UDP-2,3-bis(3-hydroxytetradecanoyl)-D-glucosamine(2-) + holo-[acyl-carrier protein] <=> (3R)-3-Hydroxytetradecanoyl-[acyl-carrier protein] + UDP-3-O-[(3R)-3-hydroxytetradecanoyl]-D-glucosamine(1-)  (intracellular)
   Genes: APA07_06580
   KEGG R04550

11. (R)-3-Hydroxytetradecanoly-[acyl-carrier-protein]:UDP-N-acetyl-glucosamine 3-O-(3-hydroxytetradecanoyl)transferase, EC 2.3.1.129
   UDP-3-O-[(3R)-3-hydroxytetradecanoyl]-N-acetyl-alpha-D-glucosamine + holo-[acyl-carrier protein] <=> (3R)-3-Hydroxytetradecanoyl-[acyl-carrier protein] + UDP-N-acetyl-alpha-D-glucosamine(2-)  (intracellular)
   Genes: APA07_06600
   KEGG R04567

12. UDP-3-O-[(3R)-3-hydroxymyristoyl]-N-acetylglucosamine amidohydrolase, EC 3.5.1.108
   H2O + UDP-3-O-[(3R)-3-hydroxytetradecanoyl]-N-acetyl-alpha-D-glucosamine <=> UDP-3-O-[(3R)-3-hydroxytetradecanoyl]-D-glucosamine(1-) + acetate  (intracellular)
   Genes: APA07_19060
   KEGG R04587

13. phosphoenolpyruvate:D-arabinose-5-phosphate C-(1-carboxyvinyl)transferase (phosphate-hydrolysing, 2-carboxy-2-oxoethyl-forming), EC 2.5.1.55, 4.1.2.16
   D-arabinose 5-phosphate + H2O + phosphoenolpyruvate <=> 8-phosphonato-3-deoxy-D-manno-oct-2-ulosonate(3-) + phosphate  (intracellular)
   Genes: APA07_12280
   KEGG R03254

Subsystem: Lipopolysaccharide biosynthesis